Organism: Bos taurus
Category: Metabolic
Propagated by homology from PW039397

Reactions among these elements
1. Dihydroxyacetone phosphate + NADH => Glycerol 3-phosphate + NAD; catalysed by Glycerol-3-phosphate dehydrogenase [NAD(+)], cytoplasmic (GPD1)
2. Anteisoheneicosanoyl-CoA + Glycerol 3-phosphate => Coenzyme A + LysoPA(a-21:0/0:0); catalysed by Glycerol-3-phosphate acyltransferase (GNPAT)
3. LysoPA(a-21:0/0:0) + Isopentadecanoyl-CoA => Coenzyme A + PA(a-21:0/i-15:0); catalysed by 1-Acyl-sn-glycerol-3-phosphate acyltransferase (AGPAT1)
4. PA(a-21:0/i-15:0) + Water => DG(a-21:0/i-15:0/0:0) + Phosphate; catalysed by Phosphatidate phosphatase
5. DG(a-21:0/i-15:0/0:0) + Isotetradecanoyl-CoA => TG(a-21:0/i-15:0/i-14:0) + Coenzyme A; catalysed by Diacylglycerol O-acyltransferase

Proteins
Glycerol-3-phosphate dehydrogenase [NAD(+)], cytoplasmic (GPD1, Q5EA88)

Metabolites
Anteisoheneicosanoyl-CoA; Coenzyme A; DG(a-21:0/i-15:0/0:0); Dihydroxyacetone phosphate; Glycerol 3-phosphate; Hydrogen Ion; Isopentadecanoyl-CoA; Isotetradecanoyl-CoA; LysoPA(a-21:0/0:0); NAD; NADH; PA(a-21:0/i-15:0); Phosphate; TG(a-21:0/i-15:0/i-14:0); Water

Summary
A triglyceride (TG, triacylglycerol, TAG, or triacylglyceride) is an ester derived from glycerol and three fatty acids. Triglycerides are the main constituents of body fat in humans and other animals, as well as vegetable fat. They are also present in the blood to enable the bidirectional transference of adipose fat and blood glucose from the liver, and are a major component of human skin oils. (Wikipedia) De novo biosynthesis of triglycerides is also known as the phosphatidic acid pathway, and it is mainly associated with the liver and adipose tissue. All membrane-localized enzymes are coloured dark green in the image. First, dihydroxyacetone phosphate (or glycerone phosphate) from glycolysis is used by the cytosolic enzyme glycerol-3-phosphate dehydrogenase [NAD(+)] to synthesize sn-glycerol 3-phosphate. Second, the mitochondrial outer membrane enzyme glycerol-3-phosphate acyltransferase esterifies an acyl-group to the sn-1 position of sn-glycerol 3-phosphate to form 1-acyl-sn-glycerol 3-phosphate (lysophosphatidic acid or LPA). The next three steps are localized to the endoplasmic reticulum membrane. The enzyme 1-acyl-sn-glycerol-3-phosphate acyltransferase converts LPA into phosphatidic acid (1,2-diacyl-sn-glycerol 3-phosphate) by esterifying an acyl-group to the sn-2 position of the glycerol backbone. Next, magnesium-dependent phosphatidate phosphatase catalyzes the conversion of phosphatidic acid into diacylglycerol. Last, the enzyme diacylglycerol O-acyltransferase synthesizes triacylglycerol from diacylglycerol and a fatty acyl-CoA.

Pathway: De Novo Triacylglycerol Biosynthesis TG(a-21:0/i-15:0/i-14:0) (PW164488)